Path2Models BMID000000141795: Valine, leucine and isoleucine degradation
Organism: Thermococcus gammatolerans (strain DSM 15229 / JCM 11827 / EJ3)
8 reactions and 21 genes.
The model assigns no subsystems; reactions are grouped by the KEGG pathway of their KEGG reaction, so a group may be only a fragment of its pathway. Arrows are two-way because the pipeline did not curate directions.

- H(+) + CoA + (3S)-3-hydroxy-3-methylglutaryl-CoA(5-) ⇌ acetoacetyl-CoA(4-) + H2O + acetyl-CoA(4-) in the intracellular. acetyl-CoA:acetoacetyl-CoA C-acetyltransferase (thioester-hydrolysing, carboxymethyl-forming) (EC 2.3.3.10, 4.1.3.5), encoded by TGAM_RS02340 [TGAM_0461]. KEGG R01978.
- CoA + acetoacetyl-CoA(4-) ⇌ 2 acetyl-CoA(4-) in the intracellular. Acetyl-CoA:acetyl-CoA C-acetyltransferase (EC 2.3.1.16, 2.3.1.9), encoded by TGAM_RS02335 [TGAM_0460]. KEGG R00238.
- succinyl-CoA(5-) ⇌ (R)-methylmalonyl-CoA(5-) in the intracellular. (R)-Methylmalonyl-CoA CoA-carbonylmutase (EC 5.4.99.2), encoded by TGAM_RS08535 [TGAM_1685] or TGAM_RS09785 [TGAM_1931]. KEGG R00833.
- (R)-methylmalonyl-CoA(5-) ⇌ (S)-methylmalonyl-CoA(5-) in the intracellular. Methylmalonyl-CoA epimerase (EC 5.1.99.1), encoded by mce [TGAM_1929]. KEGG R02765.
- H(+) + CO(2) + 2 reduced ferredoxin + isovaleryl-CoA ⇌ CoA + 2 oxidized ferredoxin + 4-methyl-2-oxopentanoate in the intracellular. 4-methyl-2-oxopentanoate:ferredoxin oxidoreductase (decarboxylating; CoA-3-methylbutanoylating) (EC 1.2.7.7), encoded by TGAM_RS01345 [TGAM_0266]. KEGG R08566.
- H(+) + CO(2) + reduced ferredoxin + isobutyryl-CoA ⇌ CoA + oxidized ferredoxin + 3-methyl-2-oxobutanoate in the intracellular. 3-methyl-2-oxobutanoate:ferredoxin oxidoreductase (decarboxylating;CoA-2-methylpropanoylating) (EC 1.2.7.7), encoded by TGAM_RS01345 [TGAM_0266] or MetaCyc_GHFT_268_MONOMER or MetaCyc_GHFT_269_MONOMER or MetaCyc_GHFT_270_MONOMER. KEGG R07160.
- H(+) + CO(2) + 2 reduced ferredoxin + 2-methylbutanoyl-CoA ⇌ CoA + 2 oxidized ferredoxin + (S)-3-methyl-2-oxovalerate in the intracellular. (S)-3-methyl-2-oxopentanoate:ferredoxin oxidoreductase (decarboxylating; CoA-2-methylbutanoylating) (EC 1.2.7.7), encoded by TGAM_RS01345 [TGAM_0266]. KEGG R08567.
- H(+) + NADH(2-) + Enzyme N6-(lipoyl)lysine ⇌ dihydrolipoylprotein + NAD(+) in the intracellular. enzyme N6-(dihydrolipoyl)lysine:NAD+ oxidoreductase (EC 1.8.1.4), encoded by TGAM_RS06960 [TGAM_1375] or TGAM_RS06965 [TGAM_1376] or TGAM_RS06970 [TGAM_1377] or TGAM_RS06985 [TGAM_1379] or TGAM_RS06990 [TGAM_1380] or TGAM_RS06995 [TGAM_1381] or TGAM_RS07000 [TGAM_1382] or porB [TGAM_0261] or porA [TGAM_0262] or porD [TGAM_0263] or TGAM_RS01335 [TGAM_0264] or porA [TGAM_0265] or TGAM_RS01350 [TGAM_0267]. KEGG R07618.